A KEGG organism pathway
Organism: Bordetella pertussis 18323 (Prokaryotes > Bacteria > Betaproteobacteria > Bordetella)
The steps and any description are KEGG's general ones. This genome's genes are matched to them by orthology.

Reaction sequence 1 (genes listed for only part of it)
Step 1: Catechol => cis,cis-Muconate. Reaction R00817. No gene is listed for this step.
Step 2: cis,cis-Muconate <=> (S)-5-Oxo-2,5-dihydrofuran-2-acetate. Reaction R06989. No gene is listed for this step.
Step 3: (S)-5-Oxo-2,5-dihydrofuran-2-acetate <=> 2-Oxo-2,3-dihydrofuran-5-acetate (R06990, EC 5.3.3.4). Catalysed by muconolactone D-isomerase: catC2 (BN118_0391).
Step 4: 2-Oxo-2,3-dihydrofuran-5-acetate => 3-Oxoadipate. 2-Oxo-2,3-dihydrofuran-5-acetate + H2O <=> 3-Oxoadipate (R02991, EC 3.1.1.24). Catalysed by 3-oxoadipate enol-lactonase: catD2 (BN118_0389).

Further reactions
  2-Hydroxycyclohexane-1-carbonyl-CoA => 2-Oxocyclohexane-1-carbonyl-CoA. 2-Hydroxycyclohexane-1-carbonyl-CoA + NAD+ <=> 2-Oxocyclohexane-1-carbonyl-CoA + NADH + H+ (R05582, EC 1.1.1.-). Catalysed by 2-hydroxycyclohexanecarboxyl-CoA dehydrogenase: BN118_1712.
  Cyclohexane-1-carboxylate => trans-4-Hydroxycyclohexanecarboxylate. Cyclohexane-1-carboxylate + 2 Reduced ferredoxin + Oxygen + 2 H+ <=> trans-4-Hydroxycyclohexanecarboxylate + 2 Oxidized ferredoxin + H2O (R13327, EC 1.14.15.40). Catalysed by 3-phenylpropionate/trans-cinnamate dioxygenase ferredoxin reductase component: BN118_1479, BN118_1590, BN118_3482; ferredoxin, 2Fe-2S: fdx (BN118_1667), BN118_1711.
  2-Hydroxymuconate <=> gamma-Oxalocrotonate (R03966, EC 5.3.2.6). Catalysed by 4-oxalocrotonate tautomerase: BN118_2070, BN118_3506.
  3-Oxoadipate => 3-Oxoadipyl-CoA. Succinyl-CoA + 3-Oxoadipate <=> Succinate + 3-Oxoadipyl-CoA (R02990, EC 2.8.3.6). Catalysed by 3-oxoadipate CoA-transferase, alpha subunit: catI (BN118_0393), pcaI (BN118_1651); 3-oxoadipate CoA-transferase, beta subunit: catJ (BN118_0392), pcaJ (BN118_1652).
  3-Oxoadipyl-CoA => Succinyl-CoA + Acetyl-CoA. Succinyl-CoA + Acetyl-CoA <=> CoA + 3-Oxoadipyl-CoA (R00829, EC 2.3.1.16, 2.3.1.174). Catalysed by acetyl-CoA acyltransferase: BN118_0969, BN118_2190, BN118_3285; 3-oxoadipyl-CoA thiolase: BN118_0668.
  2-Carboxy-2,5-dihydro-5-oxofuran-2-acetate <=> 2-Oxo-2,3-dihydrofuran-5-acetate. 2-Carboxy-2,5-dihydro-5-oxofuran-2-acetate <=> 2-Oxo-2,3-dihydrofuran-5-acetate + CO2 (R03470, EC 4.1.1.44). Catalysed by 4-carboxymuconolactone decarboxylase: pcaC (BN118_0565).
  4-Hydroxybenzoyl-CoA => 4-Hydroxybenzoate. 4-Hydroxybenzoyl-CoA + H2O <=> 4-Hydroxybenzoate + CoA (R01301, EC 3.1.2.23). Catalysed by 4-hydroxybenzoyl-CoA thioesterase: BN118_0335.
  Pimeloyl-CoA => 6-Carboxyhex-2-enoyl-CoA. Pimeloyl-CoA + NAD+ <=> 6-Carboxyhex-2-enoyl-CoA + NADH + H+ (R05311, EC 1.3.1.62). Catalysed by pimeloyl-CoA dehydrogenase large subunit: BN118_3300; pimeloyl-CoA dehydrogenase small subunit: BN118_3301.
  3-Hydroxypimeloyl-CoA => 3-Oxopimeloyl-CoA. 3-Hydroxypimeloyl-CoA + NAD+ <=> 3-Oxopimeloyl-CoA + NADH + H+ (R05305, EC 1.1.1.35). Catalysed by 3-hydroxyacyl-CoA dehydrogenase / enoyl-CoA hydratase / 3-hydroxybutyryl-CoA epimerase: BN118_0972; 3-hydroxyacyl-CoA dehydrogenase: BN118_0970, BN118_3284.
  3-Oxopimeloyl-CoA => Glutaryl-CoA. 3-Oxopimeloyl-CoA + CoA <=> Glutaryl-CoA + Acetyl-CoA (R05586, EC 2.3.1.16). Catalysed by acetyl-CoA acyltransferase: BN118_0969, BN118_2190, BN118_3285.
  Glutaryl-CoA => Crotonoyl-CoA. Glutaryl-CoA + Electron-transferring flavoprotein <=> Crotonoyl-CoA + Reduced electron-transferring flavoprotein + CO2 (R02488, EC 1.3.8.6). Catalysed by glutaryl-CoA dehydrogenase: gcdH (BN118_1911).
  Crotonoyl-CoA => (S)-3-Hydroxybutanoyl-CoA. (S)-3-Hydroxybutanoyl-CoA <=> Crotonoyl-CoA + H2O (R03026, EC 4.2.1.17). Catalysed by enoyl-CoA hydratase: BN118_0354; 3-hydroxyacyl-CoA dehydrogenase / enoyl-CoA hydratase / 3-hydroxybutyryl-CoA epimerase: BN118_0972.
  (S)-3-Hydroxybutanoyl-CoA => Acetoacetyl-CoA. (S)-3-Hydroxybutanoyl-CoA + NADP+ <=> Acetoacetyl-CoA + NADPH + H+ (R01976, EC 1.1.1.157). Catalysed by 3-hydroxybutyryl-CoA dehydrogenase: BN118_0397.
  Acetoacetyl-CoA => Acetyl-CoA. 2 Acetyl-CoA <=> CoA + Acetoacetyl-CoA (R00238, EC 2.3.1.16, 2.3.1.9). Catalysed by acetyl-CoA C-acetyltransferase: BN118_2190, BN118_3285, BN118_0419, BN118_0973, BN118_1707, BN118_1973, BN118_2069, BN118_3323, BN118_3437; acetyl-CoA acyltransferase: BN118_0969, BN118_2190, BN118_3285.
  2,3-Dihydroxybenzoate => Catechol. 2,3-Dihydroxybenzoate <=> Catechol + CO2 (R00821, EC 4.1.1.46). Catalysed by 2,3-dihydroxybenzoate decarboxylase: BN118_3489.

Compounds on the reference map, across all species
Pyruvate; Acetyl-CoA; Oxaloacetate; Acetaldehyde; Catechol; Succinyl-CoA; Phenol; 4-Hydroxybenzoate; Benzoate; 2,3-Dihydroxybenzoate; 3,4-Dihydroxybenzoate; Acetoacetyl-CoA; Benzoyl-CoA; Glutaryl-CoA; Hydroquinone; 3-Hydroxybenzoate; 2-Hydroxy-2,4-pentadienoate; 2,5-Dihydroxybenzoate; 2-Hydroxymuconate semialdehyde; 3-Oxoadipate; Crotonoyl-CoA; Pimeloyl-CoA; (S)-3-Hydroxybutanoyl-CoA; 3-Carboxy-cis,cis-muconate; 2-Carboxy-2,5-dihydro-5-oxofuran-2-acetate; Benzene; Resorcinol; 2-Maleylacetate; 3-Oxoadipyl-CoA; Glutaconyl-1-CoA; cis,cis-Muconate; 2-Hydroxymuconate; 4-Methoxybenzoate; Benzene-1,2,4-triol; 4-Hydroxybenzoyl-CoA; gamma-Oxalocrotonate; 2-Oxo-2,3-dihydrofuran-5-acetate; 4-Hydroxy-2-oxopentanoate; 2-Pyrone-4,6-dicarboxylate; 3-Hydroxy-cis,cis-muconate; 4-Oxocyclohexanecarboxylate; cis-1,2-Dihydrobenzene-1,2-diol; 4-Carboxy-4-hydroxy-2-oxoadipate; (1E,3E)-4-Hydroxybuta-1,3-diene-1,2,4-tricarboxylate; trans-4-Hydroxycyclohexanecarboxylate; (1E)-4-Oxobut-1-ene-1,2,4-tricarboxylate; 3-Carboxy-2-hydroxymuconate semialdehyde; 4-Carboxy-2-hydroxymuconate semialdehyde; 3-Carboxy-2,5-dihydro-5-oxofuran-2-acetate; 2-Hydroxy-2-hydropyrone-4,6-dicarboxylate; Parapyruvate; 4-Methylene-2-oxoglutarate; (1R,6S)-1,6-Dihydroxycyclohexa-2,4-diene-1-carboxylate; Cyclohexa-1,5-diene-1-carbonyl-CoA; 2-Aminobenzenesulfonate; 3-Sulfocatechol; 3-Hydroxypimeloyl-CoA; 3-Oxopimeloyl-CoA; 6-Carboxyhex-2-enoyl-CoA; 6-Hydroxycyclohex-1-ene-1-carbonyl-CoA; Cyclohexa-2,5-diene-1-carbonyl-CoA; Cyclohexa-1,4-diene-1-carbonyl-CoA; Cyclohex-1-ene-1-carbonyl-CoA; 2-Hydroxycyclohexane-1-carbonyl-CoA; 2-Oxocyclohexane-1-carbonyl-CoA; 6-Oxocyclohex-1-ene-1-carbonyl-CoA; Cyclohexane-1-carboxylate; Cyclohexane-1-carbonyl-CoA; 5-Carboxy-2-pentenoyl-CoA; (S)-5-Oxo-2,5-dihydrofuran-2-acetate; 3,4-Didehydroadipyl-CoA; 3,4-Didehydroadipyl-CoA semialdehyde; 2,3-Epoxy-2,3-dihydrobenzoyl-CoA; 2,6-Dihydroxybenzoate; cis-4-Hydroxycyclohexane-1-carboxylate; 4-Oxocyclohex-2-ene-1-carboxylate; 4-Oxocyclohex-2,5-dienecarboxylate

This pathway is Benzoate degradation - Bordetella pertussis 18323.
KEGG pathway bper00362
Class: Metabolism > Xenobiotics biodegradation and metabolism

Related pathways
  Glycolysis / Gluconeogenesis; Citrate cycle (TCA cycle); Tyrosine metabolism; Phenylalanine metabolism; Chlorocyclohexane and chlorobenzene degradation; Aminobenzoate degradation; Folate biosynthesis
